# Cardiolipin Biosynthesis CL(18:4(6Z,9Z,12Z,15Z)/18:0/22:5(4Z,7Z,10Z,13Z,16Z)/18:4(6Z,9Z,12Z,15Z)) (SMP0219594)

Organism: Homo sapiens
Category: Metabolite Pathway / Metabolic

## Description
Cardiolipin (CL) is an important component of the inner mitochondrial membrane where it constitutes about 20% of the total lipid composition. It is essential for the optimal function of numerous enzymes that are involved in mitochondrial energy metabolism (Wikipedia). Cardiolipin biosynthesis occurs mainly in the mitochondria, but there also exists an alternative synthesis route for CDP-diacylglycerol that takes place in the endoplasmic reticulum. This second route may supplement this pathway. All membrane-localized enzymes are coloured dark green in the image. First, dihydroxyacetone phosphate (or glycerone phosphate) from glycolysis is used by the cytosolic enzyme glycerol-3-phosphate dehydrogenase [NAD(+)] to synthesize sn-glycerol 3-phosphate. Second, the mitochondrial outer membrane enzyme glycerol-3-phosphate acyltransferase esterifies an acyl-group to the sn-1 position of sn-glycerol 3-phosphate to form 1-acyl-sn-glycerol 3-phosphate (lysophosphatidic acid or LPA). Third, the enzyme 1-acyl-sn-glycerol-3-phosphate acyltransferase converts LPA into phosphatidic acid (PA or 1,2-diacyl-sn-glycerol 3-phosphate) by esterifying an acyl-group to the sn-2 position of the glycerol backbone. PA is then transferred to the inner mitochondrial membrane to continue cardiolipin synthesis. Fourth, magnesium-dependent phosphatidate cytidylyltransferase catalyzes the conversion of PA into CDP-diacylglycerol. Fifth, CDP-diacylglycerol--glycerol-3-phosphate 3-phosphatidyltransferase synthesizes phosphatidylglycerophosphate (PGP). Sixth, phosphatidylglycerophosphatase and protein-tyrosine phosphatase dephosphorylates PGP to form phosphatidylglycerol (PG). Last, cardiolipin synthase catalyzes the synthesis of cardiolipin by transferring a phosphatidyl group from a second CDP-diacylglycerol to PG. It requires a divalent metal cation cofactor.

## Reactions among these elements
1. Dihydroxyacetone phosphate + NADH => Glycerol 3-phosphate + NAD; catalysed by Glycerol-3-phosphate dehydrogenase [NAD(+)], cytoplasmic (GPD1)
2. Stearidonoyl-CoA + Glycerol 3-phosphate => Coenzyme A + LysoPA(18:4(6Z,9Z,12Z,15Z)/0:0); catalysed by Glycerol-3-phosphate acyltransferase (GPAM)

## Proteins
Glycerol-3-phosphate dehydrogenase [NAD(+)], cytoplasmic (GPD1, P21695); 1-Acyl-sn-glycerol-3-phosphate acyltransferase epsilon (AGPAT5, Q9NUQ2); Phosphatidate cytidylyltransferase 2 (CDS2, O95674); CDP-diacylglycerol--glycerol-3-phosphate 3-phosphatidyltransferase, mitochondrial (PGS1, Q32NB8); Phosphatidylglycerophosphatase and protein-tyrosine phosphatase 1 (PTPMT1, Q8WUK0); Cardiolipin synthase (CRLS1, Q9UJA2); Glycerol-3-phosphate acyltransferase

## Genes in the diagram
GPAM

## Metabolites
Coenzyme A; Cytidine monophosphate; Cytidine triphosphate; Dihydroxyacetone phosphate; Glycerol 3-phosphate; Hydrogen Ion; LysoPA(18:4(6Z,9Z,12Z,15Z)/0:0); NAD; NADH; PA(18:4(6Z,9Z,12Z,15Z)/18:0); PG(16:0/16:0); Phosphate; Pyrophosphate; Stearidonoyl-CoA; Stearoyl-CoA; Water

## References
PMID 16678169, PMID 21173190, PMID 22409430, PMID 18238778, PMID 16460752, PMID 24549054, PMID 7772607, PMID 14702039, PMID 17974005